One subsystem of Chlamydia_trachomatis_D/UW-3/CX_SEED_model (dengxiao01/model_contorl), a genome-scale metabolic model of Chlamydia trachomatis D/UW-3/CX: 7 reactions and 2 genes.
The model file names no subsystems; reactions are grouped by the subsystem or pathway that their identifiers have in BiGG, VMH, KEGG or MetaCyc, so a group may be only a fragment of its pathway.

1. mnxr104762c3, EC 2.7.1.130
   H(+) + ADP + lipid IVA (E. coli) <=> ATP + lipid A disaccharide (E. coli)  (cytoplasm)
   Genes: peg.410

2. mnxr138512c3
   H(+) + ADP + phospho-heptosyl-phospho-heptosyl-heptosyl-Kdo2-lipidA <=> ATP + inner core oligosaccharide-lipid A  (cytoplasm)

3. mnxr100606c3
   ADP-L-glycero-beta-D-manno-heptose + phospho-heptosyl-heptosyl-Kdo2-lipidA <=> H(+) + ADP + inner core oligosaccharide-lipid A  (cytoplasm)

4. mnxr152039c3, EC 2.5.1.55, 4.1.2.16
   D-arabinose 5-phosphate + phosphoenolpyruvate + H2O => 3-deoxy-alpha-D-manno-2-octulosonate-8-phosphate + phosphate  (cytoplasm)
   Genes: peg.672

5. mnxr152025c3, EC 3.1.3.45
   3-deoxy-alpha-D-manno-2-octulosonate-8-phosphate + H2O => 3-deoxy-D-manno-octulosonate + phosphate  (cytoplasm)

6. mnxr192676c3, EC 5.1.3.20
   ADP-D-glycero-beta-D-manno-heptose <=> ADP-L-glycero-beta-D-manno-heptose  (cytoplasm)

7. mnxr100602c3, EC 2.4.-.-
   ADP-L-glycero-beta-D-manno-heptose + alpha-Kdo-(2->4)-alpha-Kdo-(2->6)-lipid A <=> H(+) + L-alpha-D-Hep-(1->5)-[alpha-Kdo-(2->4)]-alpha-Kdo-(2->6)-lipid A + ADP  (cytoplasm)

Subsystem: Lipopolysaccharide Biosynthesis / Recycling